L-idonate degradation in an organism or community that the file does not name
Subsystem of modelseed (mishakula-group/BioEMMA_article), a genome-scale metabolic model of an organism or community that the file does not name. It holds 3 reactions and 2 genes.
The model file names no subsystems; reactions are grouped by the subsystem or pathway that their identifiers have in BiGG, VMH, KEGG or MetaCyc, so a group may be only a fragment of its pathway.

1. D-Gluconate:NADP+ 5-oxidoreductase, EC 1.1.1.69
   NADP + GLCN <-> NADPH + H+ + 5-Dehydrogluconate  (cytosol)
   Genes: BJKHBEAE_02773

2. L-Idonate:NADP oxidoreductase, EC 1.1.1.128, 1.1.1.264
   NADP + L-Idonate <-> NADPH + H+ + 5-Dehydrogluconate  (cytosol)
   Genes: BJKHBEAE_02772

3. L-Idonate:NAD oxidoreductase, EC 1.1.1.264, 1.1.1.366
   NAD + L-Idonate <-> NADH + H+ + 5-Dehydrogluconate  (cytosol)
   Genes: BJKHBEAE_02772

Genes: BJKHBEAE_02773, BJKHBEAE_02772